One subsystem of Path2Models BMID000000140237, a genome-scale metabolic model of Campylobacter jejuni subsp. jejuni serotype HS:41 (strain ICDCCJ07001): 18 reactions and 13 genes.
The model assigns no subsystems; reactions are grouped by the KEGG pathway of their KEGG reaction, so a group may be only a fragment of its pathway. Arrows are two-way because the pipeline did not curate directions.

1. pyruvate:pyruvate acetaldehydetransferase (decarboxylating), EC 2.2.1.6, 4.1.3.18
   H(+) + 2 pyruvate <=> CO(2) + 2-acetyllactate  (intracellular)
   Genes: ICDCCJ_522 or ICDCCJ_523
   KEGG R00006, R00226

2. 2,3-Dihydroxy-3-methylbutanoate:NADP+ oxidoreductase (isomerizing), EC 1.1.1.86
   H(+) + 2-acetyllactate + NADPH <=> NADP(+) + 2,3-dihydroxy-3-methylbutanoate  (intracellular)
   Genes: ICDCCJ_578
   KEGG R03051, R04439

3. 2,3-Dihydroxy-3-methylbutanoate hydro-lyase, EC 4.2.1.9
   2,3-dihydroxy-3-methylbutanoate <=> H2O + 3-methyl-2-oxobutanoate  (intracellular)
   Genes: ICDCCJ_11
   KEGG R01209, R04441

4. L-Valine:2-oxoglutarate aminotransferase, EC 2.6.1.42, 2.6.1.6
   3-methyl-2-oxobutanoate + L-glutamate <=> L-valine zwitterion + 2-oxoglutarate  (intracellular)
   Genes: ICDCCJ_247
   KEGG R01214

5. 5,10-Methylenetetrahydrofolate:3-methyl-2-oxobutanoate hydroxymethyltransferase, EC 2.1.2.11
   (6R)-5,10-methylenetetrahydrofolate + H2O + 3-methyl-2-oxobutanoate <=> (6S)-5,6,7,8-tetrahydrofolate + 2-dehydropantoate  (intracellular)
   Genes: ICDCCJ_272
   KEGG R01226

6. L-aspartate 1-carboxy-lyase (beta-alanine-forming), EC 4.1.1.11, 4.1.1.15
   H(+) + L-aspartate(1-) <=> CO(2) + beta-alanine zwitterion  (intracellular)
   Genes: ICDCCJ_270
   KEGG R00489

7. (R)-Pantoate:beta-alanine ligase (AMP-forming), EC 6.3.2.1
   H(+) + diphosphate(3-) + AMP + (R)-pantothenate <=> beta-alanine zwitterion + ATP + (R)-pantoate  (intracellular)
   Genes: ICDCCJ_271
   KEGG R02473

8. Pantothenate amidohydrolase, EC 3.5.1.22
   H2O + (R)-pantothenate <=> beta-alanine zwitterion + (R)-pantoate  (intracellular)
   Genes: ICDCCJ_271
   KEGG R02474

9. N-[(R)-4'-Phosphopantothenoyl]-L-cysteine carboxy-lyase, EC 4.1.1.36
   H(+) + N-[(R)-4-phosphonatopantothenoyl]-L-cysteinate <=> CO(2) + D-pantetheine 4'-phosphate  (intracellular)
   Genes: ICDCCJ_791
   KEGG R03269

10. ATP:pantothenate 4'-phosphotransferase, EC 2.7.1.33, 2.7.1.34
   H(+) + D-pantetheine 4'-phosphate + ADP <=> pantetheine + ATP  (intracellular)
   Genes: ICDCCJ_361
   KEGG R02971

11. ATP:pantetheine-4'-phosphate adenylyltransferase, EC 2.7.7.3
   H(+) + ATP + D-pantetheine 4'-phosphate <=> diphosphate(3-) + 3'-dephospho-CoA(2-)  (intracellular)
   Genes: ICDCCJ_739
   KEGG R03035

12. ATP:dephospho-CoA 3'-phosphotransferase, EC 2.7.1.24
   H(+) + CoA + ADP <=> ATP + 3'-dephospho-CoA(2-)  (intracellular)
   Genes: ICDCCJ_1449
   KEGG R00130

13. Dephospho-CoA nucleotidohydrolase, EC 3.6.1.9
   H2O + 3'-dephospho-CoA(2-) <=> 2 H(+) + AMP + D-pantetheine 4'-phosphate  (intracellular)
   Genes: ICDCCJ_739
   KEGG R03036

14. (R)-4'-Phosphopantothenate:L-cysteine ligase, EC 6.3.2.5
   H(+) + diphosphate(3-) + AMP + N-[(R)-4-phosphonatopantothenoyl]-L-cysteinate <=> ATP + (R)-4'-phosphopantothenate + L-cysteine zwitterion  (intracellular)
   Genes: ICDCCJ_791
   KEGG R04230

15. (R)-4'-Phosphopantothenate:L-cysteine ligase, EC 6.3.2.5
   (R)-4'-phosphopantothenate + L-cysteine zwitterion + CTP(3-) <=> H(+) + diphosphate(3-) + CMP + N-[(R)-4-phosphonatopantothenoyl]-L-cysteinate  (intracellular)
   Genes: ICDCCJ_791
   KEGG R04231

16. ATP:pantothenate 4'-phosphotransferase, EC 2.7.1.33
   H(+) + N-[(R)-4-phosphonatopantothenoyl]-L-cysteinate + ADP <=> ATP + N-[(R)-pantothenoyl]-L-cysteinate  (intracellular)
   Genes: ICDCCJ_361
   KEGG R04391

17. ATP:pantothenate 4'-phosphotransferase, EC 2.7.1.33
   H(+) + (R)-4'-phosphopantothenate + ADP <=> ATP + (R)-pantothenate  (intracellular)
   Genes: ICDCCJ_361
   KEGG R03018

18. CoA:apo-[acyl-carrier-protein] pantetheinephosphotransferase, EC 2.7.8.-, 2.7.8.7
   CoA + apo-[acyl-carrier protein] <=> adenosine 3',5'-bisphosphate + holo-[acyl-carrier protein]  (intracellular)
   Genes: ICDCCJ_1340
   KEGG R01625

Subsystem: Pantothenate and CoA biosynthesis